Glyoxylate and dicarboxylate metabolism in Moraxella ovis
Subsystem of KBase model GCF_001636015.1, a genome-scale metabolic model of Moraxella ovis. It holds 7 reactions and 6 genes.
The model file names no subsystems; reactions are grouped by the subsystem or pathway that their identifiers have in BiGG, VMH, KEGG or MetaCyc, so a group may be only a fragment of its pathway.

1. isocitrate glyoxylate-lyase (succinate-forming) (rxn00336_c0), EC 4.1.3.1
   Isocitrate <=> Succinate + Glyoxalate  (cytosol)
   Genes: MOVS_RS01545
   KEGG R00479

2. aldehyde dehydrogenase (glyoxylate, NAD) (rxn05734_c0)
   H2O + NAD + Glyoxalate <=> NADH + 2 H+ + Oxalate  (cytosol)
   Genes: MOVS_RS02225 and MOVS_RS02960

3. hydrogen-peroxide:hydrogen-peroxide oxidoreductase (rxn00006_c0), EC 1.11.1.21, 1.11.1.6
   2 H2O2 => 2 H2O + O2  (cytosol)
   Genes: MOVS_RS08040
   KEGG R00009

4. 10-Formyltetrahydrofolate amidohydrolase (rxn00691_c0), EC 3.5.1.10
   H2O + 10-Formyltetrahydrofolate => Formate + H+ + Tetrahydrofolate  (cytosol)
   Genes: MOVS_RS07510
   KEGG R00944

5. 2-Phosphoglycolate phosphohydrolase (rxn00980_c0), EC 3.1.3.18
   H2O + 2-Phosphoglycolate => Phosphate + Glycolate  (cytosol)
   Genes: MOVS_RS01840
   KEGG R01334

6. Glycolate:NAD+ oxidoreductase (rxn00512_c0), EC 1.1.1.26, 1.1.1.29, 1.1.99.14
   NAD + Glycolate => NADH + Glyoxalate + H+  (cytosol)
   KEGG R00717

7. glycolaldehyde:NAD+ oxidoreductase (rxn00979_c0), EC 1.2.1.21
   H2O + NAD + Glycolaldehyde => NADH + 2 H+ + Glycolate  (cytosol)
   KEGG R01333